2702.164 (emmamglass/Gardnerella_Pangenome): Glycerolipid metabolism
Organism: Gardnerella vaginalis
5 reactions and 8 genes.
The model file names no subsystems; reactions are grouped by the subsystem or pathway that their identifiers have in BiGG, VMH, KEGG or MetaCyc, so a group may be only a fragment of its pathway.
Identifiers like ctet:BN906_02139 are KEGG genes, often of other species, which seem to stand in for this genome's matching genes.

reaction | equation | compartment | EC | gene rule | PMID
Phosphatidylglycerol:Membrane-Derived-Oligosaccharide-D-Glucose Glycerophosphotransferase | Phosphatidylglycerol + Diglucosyl-diacylglycerol ⇌ Glycerophosphoglycoglycerolipid + 1,2-Diacyl-sn-glycerol | cytosol | 2.7.8.20 | ctet:BN906_02139 | -
ATP:1,2-diacylglycerol 3-phosphotransferase | ATP + 1,2-Diacyl-sn-glycerol ⇌ 1,2-diacyl-sn-glycerol 3-phosphate + ADP + H+ | cytosol | 2.7.1.107 | bdn:BBDE_0462 or apr:Apre_0330 | -
Acyl-Coa:1-Acyl-Sn-Glycerol-3-Phosphate 2-O-Acyltransferase | CoA + 2 H+ + 1,2-diacyl-sn-glycerol 3-phosphate ⇌ 1-Acyl-sn-glycerol 3-phosphate + Acyl-CoA | cytosol | 2.3.1.51 | aey:CDG81_06980 or gvg:HMPREF0421_20601 | -
UDPglucose:1,2-diacylglycerol 3-D-glucosyltransferase | UDP-glucose + 1,2-Diacyl-sn-glycerol ⇌ Glcbeta1->3acyl2Gro + UDP | cytosol | 2.4.1.157, 2.4.1.336 | gvg:HMPREF0421_20434 | -
Sn-Glycerol-3-Phosphate Phosphohydrolase | Glycerol-3-phosphate + H2O → Glycerol + Phosphate | cytosol | 3.1.3.21 | goq:ACH46_11765 or gvh:HMPREF9231_0959 | -